De Novo Triacylglycerol Biosynthesis TG(24:1(15Z)/20:0/18:3(9Z,12Z,15Z)) (SMP0023836, PW024711)

Organism: Homo sapiens
Category: Metabolite Pathway / Metabolic

Description:
A triglyceride (TG, triacylglycerol, TAG, or triacylglyceride) is an ester derived from glycerol and three fatty acids. Triglycerides are the main constituents of body fat in humans and other animals, as well as vegetable fat. They are also present in the blood to enable the bidirectional transference of adipose fat and blood glucose from the liver, and are a major component of human skin oils. (Wikipedia) De novo biosynthesis of triglycerides is also known as the phosphatidic acid pathway, and it is mainly associated with the liver and adipose tissue. All membrane-localized enzymes are coloured dark green in the image. First, dihydroxyacetone phosphate (or glycerone phosphate) from glycolysis is used by the cytosolic enzyme glycerol-3-phosphate dehydrogenase [NAD(+)] to synthesize sn-glycerol 3-phosphate. Second, the mitochondrial outer membrane enzyme glycerol-3-phosphate acyltransferase esterifies an acyl-group to the sn-1 position of sn-glycerol 3-phosphate to form 1-acyl-sn-glycerol 3-phosphate (lysophosphatidic acid or LPA). The next three steps are localized to the endoplasmic reticulum membrane. The enzyme 1-acyl-sn-glycerol-3-phosphate acyltransferase converts LPA into phosphatidic acid (1,2-diacyl-sn-glycerol 3-phosphate) by esterifying an acyl-group to the sn-2 position of the glycerol backbone. Next, magnesium-dependent phosphatidate phosphatase catalyzes the conversion of phosphatidic acid into diacylglycerol. Last, the enzyme diacylglycerol O-acyltransferase synthesizes triacylglycerol from diacylglycerol and a fatty acyl-CoA.

Reactions:
1. NADH + Dihydroxyacetone phosphate + Hydrogen Ion => NAD + Glycerol 3-phosphate; enzyme: Glycerol-3-phosphate dehydrogenase [NAD(+)], cytoplasmic (GPD1)
2. Nervonoyl-CoA + Glycerol 3-phosphate => Coenzyme A + LPA(24:1(15Z)/0:0); enzyme: Glycerol-3-phosphate acyltransferase 1, mitochondrial (GPAM)
3. Eicosanoyl-CoA + LPA(24:1(15Z)/0:0) => Coenzyme A + PA(24:1(15Z)/20:0); enzyme: 1-acyl-sn-glycerol-3-phosphate acyltransferase alpha (AGPAT1)
4. PA(24:1(15Z)/20:0) + Water => DG(24:1(15Z)/20:0/0:0) + Phosphate; enzyme: Phosphatidate phosphatase LPIN1 (LPIN1)
5. DG(24:1(15Z)/20:0/0:0) + alpha-Linolenoyl-CoA => Coenzyme A + TG(24:1(15Z)/20:0/18:3(9Z,12Z,15Z)); enzyme: Diacylglycerol O-acyltransferase 1 (DGAT1)

Linked pathways:
Glycolysis via Dihydroxyacetone phosphate

Proteins:
Glycerol-3-phosphate acyltransferase 1, mitochondrial (GPAM, Q9HCL2); Glycerol-3-phosphate dehydrogenase [NAD(+)], cytoplasmic (GPD1, P21695); 1-acyl-sn-glycerol-3-phosphate acyltransferase alpha (AGPAT1, Q99943); Diacylglycerol O-acyltransferase 1 (DGAT1, O75907); Phosphatidate phosphatase LPIN1 (LPIN1, Q14693)

Metabolites:
Coenzyme A; DG(24:1(15Z)/20:0/0:0); Dihydroxyacetone phosphate; Eicosanoyl-CoA; Glycerol 3-phosphate; Hydrogen Ion; LPA(24:1(15Z)/0:0); NAD; NADH; Nervonoyl-CoA; PA(24:1(15Z)/20:0); Phosphate; TG(24:1(15Z)/20:0/18:3(9Z,12Z,15Z)); Water; alpha-Linolenoyl-CoA

References:
PMID 18238778, PMID 21873652, PMID 16214399, PMID 8944226, PMID 24549054, PMID 7772607, PMID 14702039, PMID 17974005